One subsystem of AGORA2 Escherichia coli MS 116 1, a genome-scale metabolic model of Escherichia coli MS 116 1, version 2.01: 16 reactions and 18 genes.

1. ATP phosphoribosyltransferase, EC 2.4.2.17
   ATP + 5-Phospho-alpha-D-ribose 1-diphosphate → Diphosphate + 1-(5-Phosphoribosyl)-ATP  (cytosol)
   Genes: 749538.3.892_1.peg
   MetaNetX MNXR68424

2. phosphoribosyl-ATP pyrophosphatase, EC 3.6.1.31
   H2O + 1-(5-Phosphoribosyl)-ATP → H+ + Diphosphate + 1-(5-Phosphoribosyl)-AMP  (cytosol)
   Genes: 749538.3.899_5_4.peg
   MetaNetX MNXR4426

3. phosphoribosyl-AMP cyclohydrolase, EC 3.5.4.19
   H2O + 1-(5-Phosphoribosyl)-AMP → 1-(5-Phosphoribosyl)-5-[(5-phosphoribosylamino)methylideneamino]imidazole-4-carboxamide  (cytosol)
   Genes: 749538.3.899_5_4.peg
   MetaNetX MNXR4424

4. 1-(5-phosphoribosyl)-5-[(5-phosphoribosylamino)methylideneamino)imidazole-4-carboxamide isomerase, EC 5.3.1.16
   1-(5-Phosphoribosyl)-5-[(5-phosphoribosylamino)methylideneamino]imidazole-4-carboxamide ⇌ 5-[(5-phospho-1-deoxyribulos-1-ylamino)methylideneamino]-1-(5-phosphoribosyl)imidazole-4-carboxamide  (cytosol)
   Genes: 749538.3.897_6.peg
   MetaNetX MNXR4439

5. Imidazole-glycerol-3-phosphate synthase, EC 2.4.2.-
   L-glutamine + 5-[(5-phospho-1-deoxyribulos-1-ylamino)methylideneamino]-1-(5-phosphoribosyl)imidazole-4-carboxamide → 5-Amino-1-(5-Phospho-D-ribosyl)imidazole-4-carboxamide + D-erythro-1-(Imidazol-4-yl)glycerol 3-phosphate + L-glutamate + H+  (cytosol)
   Genes: 749538.3.896_7.peg
   MetaNetX MNXR31741

6. imidazoleglycerol-phosphate dehydratase, EC 4.2.1.19
   D-erythro-1-(Imidazol-4-yl)glycerol 3-phosphate → H2O + 3-(Imidazol-4-yl)-2-oxopropyl phosphate  (cytosol)
   Genes: 749538.3.895_11_8.peg
   MetaNetX MNXR3090

7. Histidinol-phosphate aminotransferase (EC 2.6.1.9)
   2-Oxoglutarate + L-Histidinol phosphate ⇌ L-glutamate + 3-(Imidazol-4-yl)-2-oxopropyl phosphate  (cytosol)
   Genes: 749538.3.894_9.peg
   MetaNetX MNXR31722

8. formimidoylglutamase, EC 3.5.3.8
   N-Formimidoyl-L-glutamate + H2O + H+ → Formamide + L-glutamate  (cytosol)
   Genes: HMPREF9541_RS18050
   MetaNetX MNXR33152

9. histidinol-phosphatase, EC 3.1.3.15
   H2O + L-Histidinol phosphate → L-Histidinol + phosphate  (cytosol)
   Genes: 749538.3.895_11_8.peg
   MetaNetX MNXR2969

10. histidinol dehydrogenase, EC 1.1.1.23
   H2O + L-Histidinol + 2 NAD+ → 3 H+ + L-histidine + 2 NADH  (cytosol)
   Genes: 749538.3.893_15.peg
   MetaNetX MNXR2968

11. Histidine Decarboxylase, EC 4.1.1.22, 4.1.1.28
   H+ + L-histidine → CO2 + Histamine  (cytosol)
   Genes: WP_001005586.1 or HMPREF9541_RS14765
   Rhea 20843; KEGG R01167; MetaNetX MNXR100581

12. L-histidinol:NAD+ oxidoreductase
   L-Histidinol + NAD+ ⇌ H+ + L-Histidinal + NADH  (cytosol)
   Genes: (HMPREF9541_RS18235 or WP_001565639.1) or (WP_001565639.1 or HMPREF9541_RS18235)
   MetaNetX MNXR58251

13. L-histidinal:NAD+ oxidoreductase
   H2O + L-Histidinal + NAD+ → 2 H+ + L-histidine + NADH  (cytosol)
   Genes: (WP_001565639.1 or HMPREF9541_RS18235) or (WP_001565639.1 or HMPREF9541_RS18235)
   MetaNetX MNXR59227

14. Imidazole Acetaldeyde Dehydrogenase, EC 1.2.1.3
   H2O + imidazole-4-acetaldehyde + NAD+ → 2 H+ + imidazol-4-ylacetate + NADH  (cytosol)
   Genes: WP_000997839.1 or WP_000138633.1 or WP_000183980.1 or WP_000153502.1
   Rhea 31062; KEGG R04065; MetaNetX MNXR95745

15. iad[c] amidohydrolase, EC 3.5.1.4
   H2O + Indole-3-acetamide → indole-3-acetate + Ammonium  (cytosol)
   Genes: HMPREF9541_RS18455
   MetaNetX MNXR81679

16. N-Formyl-L-aspartate amidohydrolase
   H2O + N-Formyl-L-aspartate ⇌ L-aspartate + Formate  (cytosol)
   Genes: HMPREF9541_RS02490

Subsystem: Histidine metabolism